One subsystem of C_scindens_ATCC35704 (cumbof/muODE), a genome-scale metabolic model of an organism or community that the file does not name: 11 reactions and 2 genes.

reaction | equation | compartment | EC | gene rule | PMID
ATP:NAD+ 2'-phosphotransferase | ATP + NAD -> H+ + ADP + NADP | cytosol | 2.7.1.23 | CP036170_1_3043 | -
Glycerone phosphate phosphohydrolase (alkaline optimum) | H2O + Glycerone-phosphate -> Phosphate + Glycerone | cytosol | 3.1.3.1 | - | -
thiamin monophosphate phosphohydrolase | H2O + Thiamine phosphate -> Phosphate + Thiamin | cytosol | 3.1.3.100 | CP036170_1_1794 | -
4-Nitrophenyl phosphate phosphohydrolase | H2O + 4-Nitrophenyl phosphate -> Phosphate + PNP | cytosol | 3.1.3.1 | - | -
2-Amino-4-hydroxy-6-(erythro-1,2,3-trihydroxypropyl) dihydropteridine triphosphate phosphohydrolase (alkaline optimum) | 3 H2O + 7,8-Dihydroneopterin 3'-triphosphate -> 3 Phosphate + 2 H+ + Dihydroneopterin | cytosol | 3.1.3.1 | - | -
NAD kinase (GTP) | NAD + GTP -> H+ + NADP + GDP | cytosol | 2.7.1.23 | CP036170_1_3043 | -
NAD kinase (dATP) | NAD + dATP -> H+ + NADP + dADP | cytosol | 2.7.1.23 | CP036170_1_3043 | -
NAD kinase (dGTP) | NAD + dGTP -> H+ + NADP + dGDP | cytosol | 2.7.1.23 | CP036170_1_3043 | -
NAD kinase (dCTP) | NAD + dCTP -> H+ + NADP + dCDP | cytosol | 2.7.1.23 | CP036170_1_3043 | -
NAD kinase (dTTP) | NAD + TTP -> H+ + NADP + dTDP | cytosol | 2.7.1.23 | CP036170_1_3043 | -
alkaline phosphatase | H2O + ethylphosphate -> Phosphate + Ethanol | cytosol | 3.1.3.1 | - | -

Genes: CP036170_1_3043, CP036170_1_1794

Subsystem: NAD phosphorylation and dephosphorylation